Amino sugar and nucleotide sugar metabolism in Sulfolobus acidocaldarius N8
Subsystem of Path2Models BMID000000142097, a genome-scale metabolic model of Sulfolobus acidocaldarius N8. It holds 11 reactions and 7 genes.
The model assigns no subsystems; reactions are grouped by the KEGG pathway of their KEGG reaction, so a group may be only a fragment of its pathway. Arrows are two-way because the pipeline did not curate directions.

- UDP-D-glucose(2-) <=> UDP-alpha-D-galactose in the intracellular. UDP-glucose 4-epimerase (EC 5.1.3.2), encoded by SACN8_RS03645 [SacN8_03700]. KEGG R00291.
- beta-D-fructofuranose 6-phosphate(2-) <=> alpha-D-glucose 6-phosphate(2-) in the intracellular. alpha-D-Glucose 6-phosphate ketol-isomerase (EC 5.3.1.9), encoded by SACN8_RS00720 [SacN8_00720]. KEGG R02740.
- alpha-D-glucose 6-phosphate(2-) <=> alpha-D-glucose 1-phosphate(2-) in the intracellular. alpha-D-Glucose 1-phosphate 1,6-phosphomutase (EC 5.4.2.10, 5.4.2.2, 5.4.2.5, 5.4.2.6, 5.4.2.8), encoded by glmM [SacN8_03910]. KEGG R00959.
- beta-D-fructofuranose 6-phosphate(2-) <=> D-mannopyranose 6-phosphate(2-) in the intracellular. D-mannose-6-phosphate aldose-ketose-isomerase (EC 5.3.1.8), encoded by SACN8_RS00720 [SacN8_00720]. KEGG R00772, R01819.
- alpha-D-mannose 1-phosphate(2-) <=> D-mannopyranose 6-phosphate(2-) in the intracellular. D-mannose 6-phosphate 1,6-phosphomutase (EC 5.4.2.8), encoded by glmM [SacN8_03910]. KEGG R01818.
- H(+) + GTP + alpha-D-mannose 1-phosphate(2-) <=> diphosphate(3-) + GDP-alpha-D-mannose in the intracellular. GTP:alpha-D-mannose-1-phosphate guanylyltransferase (EC 2.7.7.13), encoded by SACN8_RS00945 [SacN8_00940]. KEGG R00885.
- H(+) + GDP-alpha-D-mannose + phosphate <=> H(+) + GDP(2-) + alpha-D-mannose 1-phosphate(2-) in the intracellular. GDP:D-mannose-1-phosphate guanylyltransferase (EC 2.7.7.22), encoded by SACN8_RS00945 [SacN8_00940]. KEGG R00883.
- H(+) + diphosphate(3-) + UDP-N-acetyl-alpha-D-glucosamine(2-) <=> H(+) + UTP (3-) + N-acetyl-alpha-D-glucosamine 1-phosphate(2-) in the intracellular. UTP:N-acetyl-alpha-D-glucosamine-1-phosphate uridylyltransferase (EC 2.7.7.23), encoded by spn [SacN8_03010]. KEGG R00416.
- H(+) + CoA + N-acetyl-alpha-D-glucosamine 1-phosphate(2-) <=> acetyl-CoA(4-) + alpha-D-glucosamine 1-phosphate(1-) in the intracellular. Acetyl-CoA:D-glucosamine-1-phosphate N-acetyltransferase (EC 2.3.1.157), encoded by spn [SacN8_03010]. KEGG R05332.
- L-glutamine zwitterion + beta-D-fructofuranose 6-phosphate(2-) <=> 2-ammonio-2-deoxy-D-glucopyranose 6-phosphate(1-) + L-glutamate in the intracellular. L-glutamine:D-fructose-6-phosphate isomerase (deaminating) (EC 2.6.1.16), encoded by glmS [SacN8_11510] or cobB [SacN8_01870]. KEGG R00768.
- H2O + 2-ammonio-2-deoxy-D-glucopyranose 6-phosphate(1-) <=> NH4(+) + beta-D-fructofuranose 6-phosphate(2-) in the intracellular. D-glucosamine-6-phosphate aminohydrolase (ketol isomerizing) (EC 3.5.99.6), encoded by cobB [SacN8_01870] or glmS [SacN8_11510]. KEGG R00765.

Genes: SACN8_RS00720, glmM, SACN8_RS00945, SACN8_RS03645, glmS, cobB, spn